Cardiolipin Biosynthesis CL(22:5(4Z,7Z,10Z,13Z,16Z)/18:1(9Z)/22:6(4Z,7Z,10Z,13Z,16Z,19Z)/22:5(4Z,7Z,10Z,13Z,16Z)) (SMP0080128, PW081144)

Organism: Bos taurus
Category: Metabolic

Description
Cardiolipin (CL) is an important component of the inner mitochondrial membrane where it constitutes about 20% of the total lipid composition. It is essential for the optimal function of numerous enzymes that are involved in mitochondrial energy metabolism. (Wikipedia) Cardiolipin biosynthesis occurs mainly in the mitochondria, but there also exists an alternative synthesis route for CDP-diacylglycerol that takes place in the endoplasmic reticulum. This second route may supplement this pathway. All membrane-localized enzymes are coloured dark green in the image. First, dihydroxyacetone phosphate (or glycerone phosphate) from glycolysis is used by the cytosolic enzyme glycerol-3-phosphate dehydrogenase [NAD(+)] to synthesize sn-glycerol 3-phosphate. Second, the mitochondrial outer membrane enzyme glycerol-3-phosphate acyltransferase esterifies an acyl-group to the sn-1 position of sn-glycerol 3-phosphate to form 1-acyl-sn-glycerol 3-phosphate (lysophosphatidic acid or LPA). Third, the enzyme 1-acyl-sn-glycerol-3-phosphate acyltransferase converts LPA into phosphatidic acid (PA or 1,2-diacyl-sn-glycerol 3-phosphate) by esterifying an acyl-group to the sn-2 position of the glycerol backbone. PA is then transferred to the inner mitochondrial membrane to continue cardiolipin synthesis. Fourth, magnesium-dependent phosphatidate cytidylyltransferase catalyzes the conversion of PA into CDP-diacylglycerol. Fifth, CDP-diacylglycerol--glycerol-3-phosphate 3-phosphatidyltransferase synthesizes phosphatidylglycerophosphate (PGP). Sixth, phosphatidylglycerophosphatase and protein-tyrosine phosphatase dephosphorylates PGP to form phosphatidylglycerol (PG). Last, cardiolipin synthase catalyzes the synthesis of cardiolipin by transferring a phosphatidyl group from a second CDP-diacylglycerol to PG. It requires a divalent metal cation cofactor.

Reactions
1. NADH + Dihydroxyacetone phosphate + Hydrogen Ion => NAD + Glycerol 3-phosphate; catalyst: Glycerol-3-phosphate dehydrogenase [NAD(+)], cytoplasmic (GPD1)
2. Osbondoyl-CoA + Glycerol 3-phosphate => Coenzyme A + LPA(22:5(4Z,7Z,10Z,13Z,16Z)/0:0); catalyst: Dihydroxyacetone phosphate acyltransferase (GNPAT)
3. Oleoyl-CoA + LPA(22:5(4Z,7Z,10Z,13Z,16Z)/0:0) => Coenzyme A + PA(22:5(4Z,7Z,10Z,13Z,16Z)/18:1(9Z)); catalyst: 1-acyl-sn-glycerol-3-phosphate acyltransferase delta (AGPAT4)
4. Transport: PA(22:5(4Z,7Z,10Z,13Z,16Z)/18:1(9Z)) [Mitochondrial Outer Membrane] => PA(22:5(4Z,7Z,10Z,13Z,16Z)/18:1(9Z)) [Mitochondrial Inner Membrane]
5. PA(22:5(4Z,7Z,10Z,13Z,16Z)/18:1(9Z)) + Cytidine triphosphate => CDP-DG(22:5(4Z,7Z,10Z,13Z,16Z)/18:1(9Z)) + Pyrophosphate; catalyst: Phosphatidate cytidylyltransferase 2 (CDS2); EC 2.7.7.41
6. CDP-DG(22:5(4Z,7Z,10Z,13Z,16Z)/18:1(9Z)) + Glycerol 3-phosphate => Cytidine monophosphate + PGP(22:5(4Z,7Z,10Z,13Z,16Z)/18:1(9Z)); catalyst: CDP-diacylglycerol--glycerol-3-phosphate 3-phosphatidyltransferase, mitochondrial (PGS1); EC 2.7.8.5
7. Water + PGP(22:5(4Z,7Z,10Z,13Z,16Z)/18:1(9Z)) => PG(22:5(4Z,7Z,10Z,13Z,16Z)/18:1(9Z)) + Phosphate; catalyst: Protein tyrosine phosphatase, mitochondrial 1 (PTPMT1)
8. CDP-DG(22:6(4Z,7Z,10Z,13Z,16Z,19Z)/22:5(4Z,7Z,10Z,13Z,16Z)) + PG(22:5(4Z,7Z,10Z,13Z,16Z)/18:1(9Z)) => Cytidine monophosphate + CL(22:5(4Z,7Z,10Z,13Z,16Z)/18:1(9Z)/22:6(4Z,7Z,10Z,13Z,16Z,19Z)/22:5(4Z,7Z,10Z,13Z,16Z)); catalyst: CRLS1 protein (CRLS1)

Linked pathways
Glycolysis via Dihydroxyacetone phosphate

Proteins
Glycerol-3-phosphate dehydrogenase [NAD(+)], cytoplasmic (GPD1, Q5EA88); Phosphatidate cytidylyltransferase 2 (CDS2, A0JNC1); Dihydroxyacetone phosphate acyltransferase (GNPAT, A4IF87); CDP-diacylglycerol--glycerol-3-phosphate 3-phosphatidyltransferase, mitochondrial (PGS1, Q2KJ28); CRLS1 protein (CRLS1, A5PJS7); Protein tyrosine phosphatase, mitochondrial 1 (PTPMT1, Q2NKZ7); 1-acyl-sn-glycerol-3-phosphate acyltransferase delta (AGPAT4, Q5E9R2)

Metabolites
CDP-DG(22:5(4Z,7Z,10Z,13Z,16Z)/18:1(9Z)); CDP-DG(22:6(4Z,7Z,10Z,13Z,16Z,19Z)/22:5(4Z,7Z,10Z,13Z,16Z)); CL(22:5(4Z,7Z,10Z,13Z,16Z)/18:1(9Z)/22:6(4Z,7Z,10Z,13Z,16Z,19Z)/22:5(4Z,7Z,10Z,13Z,16Z)); Coenzyme A; Cytidine monophosphate; Cytidine triphosphate; Dihydroxyacetone phosphate; Glycerol 3-phosphate; Hydrogen Ion; LPA(22:5(4Z,7Z,10Z,13Z,16Z)/0:0); NAD; NADH; Oleoyl-CoA; Osbondoyl-CoA; PA(22:5(4Z,7Z,10Z,13Z,16Z)/18:1(9Z)); PG(22:5(4Z,7Z,10Z,13Z,16Z)/18:1(9Z)); PGP(22:5(4Z,7Z,10Z,13Z,16Z)/18:1(9Z)); Phosphate; Pyrophosphate; Water